pyruvate fermentation to ethanol I in an organism or community that the file does not name
Subsystem of Pelethenecus_faecipullorum_corn_gapFilled_adapted (ParkinsonLab/Chicken_microbiome), a genome-scale metabolic model of an organism or community that the file does not name. It holds 5 reactions and 4 genes.

- Pyruvate + CoA → Acetyl-CoA + Formate in the cytosol. Acetyl-CoA:formate C-acetyltransferase (EC 2.3.1.54), encoded by k141_81_11744_13807.
- NAD + CoA + Acetaldehyde ⇌ H+ + Acetyl-CoA + NADH in the cytosol. acetaldehyde:NAD+ oxidoreductase (CoA-acetylating) (EC 1.2.1.10), encoded by k141_123_20057_17466.
- NAD + Glycerol ⇌ H+ + NADH + D-Glyceraldehyde in the cytosol. Glycerol:NAD+ oxidoreductase (EC 1.1.1.21, 1.1.1.139), encoded by k141_121_14547_15329 or k141_123_20084_17490.
- NAD + CoA + Butanal ⇌ H+ + NADH + Butyryl-CoA in the cytosol. butanal:NAD+ oxidoreductase (CoA-acylating) (EC 1.2.1.57), encoded by k141_123_20084_17490.
- CoA + 2-Oxobutyrate → Formate + Propionyl-CoA in the cytosol. propanoyl-CoA:formate C-propanoyltransferase (EC 2.3.1.54), encoded by k141_81_11744_13807.